Exchange and demand reactions in Intestinibacter bartlettii DSM 16795
Subsystem of . (ModelSEED/MicrobiomeNotebooks), a genome-scale metabolic model of Intestinibacter bartlettii DSM 16795. It holds 137 reactions.

Boundary reactions, extracellular, both ways: D-Mannose; Phosphate; Formate; Gly-Cys; Arsenite; H2; Riboflavin; Fe-enterochlin; Mg; Ala-His; D-Lactate; Calomide; XAN; Cu2+; Taurine; CELB; MTTL; L-Methionine S-oxide; Ethanol; BIOT; O2; Ala-Ala; met-L-ala-L; Sorbitol; Glycerol; Uracil; PPi; K+; D-Glucose; Melibiose; Spermidine; Gly-Met; Adenosine; GLUM; L-Alanine; Arsenate; Gly-Tyr; Deoxyinosine; BET; ala-L-asp-L; Sulfoacetate; L-Arginine; Fe2+; fe3; L-Tryptophan; gly-asn-L; Maltose; Ala-Gln; Pyruvate; D-Alanine; Gly-Leu; L-alanylglycine; Cytidine; (R)-1,2-Propanediol; Pb; L-Tyrosine; Inosine; Cd2+; butanesulfonate; gly-asp-L; Heme; Sucrose; Enterobactin; Thymidine; Zn2+; Salicin; L-Cysteine; N-Acetyl-D-glucosamine; hexanesulfonate; Hg2+; methanesulfonate; Cl-; gly-pro-L; Acetate; CO2; L-Histidine; H2S; Citrate; Ornithine; ala-L-Thr-L; Gly-Phe; Folate; Deoxyuridine; L-Glutamate; Propionate; L-Cysteate; Ni2+; NO; L-Phenylalanine; Ca2+; Oxalate; Deoxycytidine; Putrescine; Isethionate; Dulcose; H+; Cys-Gly; L-Aspartate; Deoxyadenosine; Ursin; Methanol; D-Methionine; Deoxyguanosine; H2S2O3; D-Fructose; ala-L-glu-L; Ferrichrome; Na+; Acetaldehyde; Ala-Leu; MOPS; TRHL; gly-glu-L; D-Ribose; H2O; Sulfite; Nitrite; L-Proline; (R)-3-Hydroxybutanoate; Molybdate; ethanesulfonate; Cbl; Uridine; Vitamin B12; NH3; D-Mannitol; chromate; L-Methionine; ARSENOBETAINE; Gly-Gln; Tetrathionate; L-methionine R-oxide; Co2+.

Boundary reactions, cytosol, leaves the system: p-Cresol; 5'-Deoxyadenosine; Biomass; glycogen(n-1).